2025659.0 (lanl/friendlyNets): Reactions with no subsystem (part 2 of 2)
Organism: Bacteroides celer
252 reactions and 241 genes.

123. CDP-diacylglycerol synthetase (n-C12:0) (rxn08306_c0), EC 2.7.7.41
   1,2-didodecanoyl-sn-glycerol 3-phosphate + CTP -> CDP-1,2-didodecanoylglycerol + PPi + H+  (cytosol)
   Genes: WP_099146486.1 or WP_004301949.1

124. 7-methyl-3-oxo-octanoyl-ACP:NADP+ oxidoreductase (rxn05389_c0), EC 1.1.1.0
   7-methyl-3-oxo-octanoyl-ACP + NADPH + H+ <-> NADP + 7-methyl-3-hydroxy-octanoyl-ACP  (cytosol)
   Genes: WP_099146801.1

125. 7-methyl-3-hydroxy-octanoyl-ACP hydro-lyase (rxn05390_c0), EC 4.2.1.0
   7-methyl-3-hydroxy-octanoyl-ACP <-> H2O + 7-methyl-trans-oct-2-enoyl-ACP  (cytosol)
   Genes: WP_004304529.1

126. 7-methyl-trans-oct-2-enoyl-ACP:NAD+ oxidoreductase (A-specific) (rxn05440_c0), EC 1.3.1.0
   NADH + 7-methyl-trans-oct-2-enoyl-ACP + H+ -> NAD + 7-methyl-octanoyl-ACP  (cytosol)
   Genes: WP_004301687.1

127. aldehyde dehydrogenase (aminoacetaldehyde, NAD) (rxn05735_c0)
   Aminoacetaldehyde + H2O + NAD -> NADH + Glycine + 2 H+  (cytosol)
   Genes: WP_099147074.1

128. Acetyl-CoA:maltose O-acetyltransferase (rxn01133_c0), EC 2.3.1.79
   Acetyl-CoA + Maltose -> Acetyl-maltose + CoA  (cytosol)
   Genes: WP_004297187.1

129. aminopeptidase (rxn12643_c0), EC 3.4.13.18
   Ala-Leu + H2O -> L-Leucine + L-Alanine  (cytosol)
   Genes: WP_099146917.1 or WP_099146917.1 or WP_074559198.1 or WP_099145924.1

130. myristoyl-lipoteichoic acid synthesis (n=24), linked, glucose substituted (rxn10299_c0), EC 2.4.1.52
   Myristoyllipoteichoic acid (n=24), linked, unsubstituted + 24 UDP-glucose <-> Myristoyllipoteichoic acid (n=24), linked, glucose substituted + 24 UDP  (cytosol)
   Genes: WP_099145884.1 or WP_099147607.1

131. FACOAL170(anteiso) (rxn05251_c0), EC 6.2.1.3
   fa12 + ATP + CoA -> fa12coa + PPi + AMP  (cytosol)
   Genes: WP_004305211.1 or WP_074559140.1 or WP_008776966.1 or WP_099145906.1 or WP_074559692.1

132. Protein biosynthesis (rxn13782_c0)
   -> Protein biosynthesis  (cytosol)
   Genes: WP_099147212.1 or WP_074635626.1 or WP_004296361.1 or WP_004296358.1 or (WP_099146562.1 and WP_074559468.1 and WP_099146593.1 and WP_002562536.1 and WP_099147489.1 and WP_099145748.1 and WP_004296346.1 and WP_004301792.1 and WP_004296332.1 and WP_004296334.1 and WP_004305566.1 and WP_002558090.1 and WP_004296337.1 and WP_004297540.1 and WP_004297531.1 and WP_004296328.1 and WP_004297203.1 and WP_099147039.1 and WP_004291234.1 and WP_004296852.1 and WP_004297539.1 and WP_004296345.1 and WP_002558075.1 and WP_004297202.1 and WP_004307533.1 and WP_099146252.1 and WP_074559739.1 and WP_099146191.1 and WP_004296340.1 and WP_004299762.1 and WP_004299330.1 and WP_004297181.1 and WP_004296347.1 and WP_004296338.1 and WP_099147029.1 and WP_044655423.1 and WP_004296199.1 and WP_004296348.1 and WP_099146462.1 and WP_002560155.1 and WP_099146482.1 and WP_004296343.1 and WP_099146039.1 and WP_004298235.1 and WP_004296341.1 and WP_074638201.1 and WP_004296360.1 and WP_004296335.1 and WP_004297192.1 and WP_004296336.1 and WP_004306610.1 and WP_002558051.1 and WP_004296352.1 and WP_074557039.1 and WP_004296393.1 and WP_074559199.1 and WP_099145751.1 and WP_004296326.1 and WP_074637435.1 and WP_005678397.1 and WP_004295983.1 and WP_002558078.1 and WP_099147590.1 and WP_004296327.1 and WP_004296344.1 and WP_004301791.1 and WP_004296342.1 and WP_004316691.1 and WP_004296339.1)

133. 14-methyl-3-oxo-pentadecanoyl-ACP:NADP+ oxidoreductase (rxn05430_c0), EC 1.1.1.0
   14-methyl-3-oxo-pentadecanoyl-ACP + NADPH + H+ <-> 14-methyl-3-hydroxy-pentadecanoyl-ACP + NADP  (cytosol)
   Genes: WP_099146801.1

134. polyphosphate kinase (rxn09176_c0), EC 2.7.4.1
   ATP + Phosphate <-> ADP + PPi  (cytosol)
   Genes: WP_099147571.1 or WP_099146382.1

135. dTDP-6-deoxy-L-mannose:NADP+ 4-oxidoreductase (rxn03269_c0), EC 1.1.1.133
   GDP-L-rhamnose + NADP <-> GDP-4-oxo-L-rhamnose + NADPH + H+  (cytosol)
   Genes: WP_099145895.1 or WP_008999792.1

136. 6-methyl-3-oxo-octanoyl-ACP:NADP+ oxidoreductase (rxn05364_c0), EC 1.1.1.0
   6-methyl-3-oxo-octanoyl-ACP + NADPH + H+ <-> 6-methyl-3-hydroxy-octanoyl-ACP + NADP  (cytosol)
   Genes: WP_099146801.1

137. aldehyde dehydrogenase (glyoxylate, NAD) (rxn05734_c0)
   H2O + NAD + Glyoxalate <-> Oxalate + NADH + 2 H+  (cytosol)
   Genes: WP_099147074.1

138. phosphatidylglycerol phosphate phosphatase (n-C14:1) (rxn09103_c0), EC 3.1.3.27
   Phosphatidylglycerophosphate ditetradec-7-enoyl + H2O -> Phosphatidylglycerol ditetradec-7-enoyl + Phosphate + H+  (cytosol)
   Genes: WP_008999918.1

139. isoheptadecanoyl-Phosphatidylglycerophosphate phosphohydrolase (rxn10265_c0), EC 3.1.3.27
   Diisoheptadecanoylphosphatidylglycerophosphate + H2O -> Diisoheptadecanoylphosphatidylglycerol + Phosphate + H+  (cytosol)
   Genes: WP_008999918.1

140. CDP-diacylglycerol synthetase (n-C16:1) (rxn08310_c0), EC 2.7.7.41
   1,2-dihexadec-9-enoyl-sn-glycerol 3-phosphate + CTP -> PPi + H+ + CDP-1,2-dihexadec-9-enoylglycerol  (cytosol)
   Genes: WP_099146486.1 or WP_004301949.1

141. anteisopentadecanoyl-phosphatidate cytidylyltransferase (rxn10224_c0), EC 2.7.7.41
   1,2-dianteisopentadecanoyl-sn-glycerol 3-phosphate + CTP -> PPi + H+ + CDP-1,2-dianteisopentadecanoylglycerol  (cytosol)
   Genes: WP_099146486.1 or WP_004301949.1

142. 12-methyl-3-oxo-tetra-decanoyl-ACP:NADP+ oxidoreductase (rxn05376_c0), EC 1.1.1.0
   12-methyl-3-oxo-tetra-decanoyl-ACP + NADPH + H+ <-> 12-methyl-3-hydroxy-tetra-decanoyl-ACP + NADP  (cytosol)
   Genes: WP_099146801.1

143. 14-methyl-3-oxo-hexa-decanoyl-ACP:NADP+ oxidoreductase (rxn05380_c0), EC 1.1.1.0
   14-methyl-3-oxo-hexa-decanoyl-ACP + NADPH + H+ <-> NADP + 14-methyl-3-hydroxy-hexa-decanoyl-ACP  (cytosol)
   Genes: WP_099146801.1

144. 14-methyl-3-hydroxy-hexa-decanoyl-ACP hydro-lyase (rxn05381_c0), EC 4.2.1.0
   14-methyl-3-hydroxy-hexa-decanoyl-ACP <-> 14-methyl-trans-hexa-dec-2-enoyl-ACP + H2O  (cytosol)
   Genes: WP_004304529.1

145. 14-methyl-trans-hexa-dec-2-enoyl-ACP:NAD+ oxidoreductase (A-specific) (rxn05438_c0), EC 1.3.1.0
   NADH + H+ + 14-methyl-trans-hexa-dec-2-enoyl-ACP -> 14-methyl-hexa-decanoyl-ACP + NAD  (cytosol)
   Genes: WP_004301687.1

146. Adenosine 3',5'-bisphosphate 3'-phosphohydrolase (rxn00137_c0), EC 3.1.3.7
   Adenosine 3-5-bisphosphate + H2O -> Phosphate + AMP  (cytosol)
   Genes: WP_176553167.1

147. Poly(glycerol-phosphate) alpha-glucosyltransferase (rxn10193_c0), EC 2.4.1.52
   Prenol-45n teichoic acid + 45 UDP-glucose <-> Prenol-45n teichoic acid-glucose substituted + 45 UDP  (cytosol)
   Genes: WP_099145884.1 or WP_099147607.1

148. NADH:hydrogen-peroxide oxidoreductase (rxn00066_c0), EC 1.11.1.1
   NADH + H2O2 + H+ -> 2 H2O + NAD  (cytosol)
   Genes: WP_004307892.1 or WP_099145712.1

149. fatty-acid--CoA ligase (hexadecenoate), peroxisomal (rxn09450_c0)
   ATP + CoA + hexadecenoate -> Hexadecenoyl-CoA + PPi + AMP  (cytosol)
   Genes: WP_004305211.1 or WP_074559140.1 or WP_008776966.1 or WP_099145906.1 or WP_074559692.1

150. 1-Deoxy-D-xylulose kinase (rxn08380_c0), EC 2.7.1.-
   1-Deoxy-D-xylulose + ATP -> ADP + H+ + 1-deoxy-D-xylulose5-phosphate  (cytosol)
   Genes: WP_099146230.1 or WP_074560420.1

151. 11-methyl-3-oxo-dodecanoyl-ACP:NADP+ oxidoreductase (rxn05397_c0), EC 1.1.1.0
   11-methyl-3-oxo-dodecanoyl-ACP + NADPH + H+ <-> NADP + 11-methyl-3-hydroxy-dodecanoyl-ACP  (cytosol)
   Genes: WP_099146801.1

152. 11-methyl-3-hydroxy-dodecanoyl-ACP hydro-lyase (rxn05398_c0), EC 4.2.1.0
   11-methyl-3-hydroxy-dodecanoyl-ACP <-> 11-methyl-trans-dodec-2-enoyl-ACP + H2O  (cytosol)
   Genes: WP_004304529.1

153. 11-methyl-trans-dodec-2-enoyl-ACP:NAD+ oxidoreductase (A-specific) (rxn05442_c0), EC 1.3.1.0
   NADH + H+ + 11-methyl-trans-dodec-2-enoyl-ACP -> 11-methyl-dodecanoyl-ACP + NAD  (cytosol)
   Genes: WP_004301687.1

154. 15-methyl-3-oxo-hexa-decanoyl-ACP:NADP+ oxidoreductase (rxn05405_c0), EC 1.1.1.0
   15-methyl-3-oxo-hexa-decanoyl-ACP + NADPH + H+ <-> NADP + 15-methyl-3-hydroxy-hexa-decanoyl-ACP  (cytosol)
   Genes: WP_099146801.1

155. 15-methyl-3-hydroxy-hexa-decanoyl-ACP hydro-lyase (rxn05406_c0), EC 4.2.1.0
   15-methyl-3-hydroxy-hexa-decanoyl-ACP <-> H2O + 15-methyl-trans-hexa-dec-2-enoyl-ACP  (cytosol)
   Genes: WP_004304529.1

156. 15-methyl-trans-hexa-dec-2-enoyl-ACP:NAD+ oxidoreductase (A-specific) (rxn05444_c0), EC 1.3.1.0
   15-methyl-trans-hexa-dec-2-enoyl-ACP + NADH + H+ -> 15-methyl-hexa-decanoyl-ACP + NAD  (cytosol)
   Genes: WP_004301687.1

157. 1-octadec-7-enoyl-sn-glycerol 3-phosphate O-acyltransferase (n-C18:1) (rxn08089_c0), EC 2.3.1.51
   Octadecenoyl-ACP + 1-octadec-11-enoyl-sn-glycerol 3-phosphate + H+ -> 1,2-dioctadec-11-enoyl-sn-glycerol 3-phosphate + ACP  (cytosol)
   Genes: WP_004320683.1 or WP_004297350.1

158. CDP-diacylglycerol synthetase (n-C18:1) (rxn08312_c0), EC 2.7.7.41
   CTP + 1,2-dioctadec-11-enoyl-sn-glycerol 3-phosphate -> CDP-1,2-dioctadec-11-enoylglycerol + PPi + H+  (cytosol)
   Genes: WP_099146486.1 or WP_004301949.1

159. anteisopentadecanoyl-Phosphatidylglycerophosphate phosphohydrolase (rxn10269_c0), EC 3.1.3.27
   Dianteisopentadecanoylphosphatidylglycerophosphate + H2O -> Dianteisopentadecanoylphosphatidylglycerol + Phosphate + H+  (cytosol)
   Genes: WP_008999918.1

160. anteisoheptadecanoyl-phosphatidate cytidylyltransferase (rxn10221_c0), EC 2.7.7.41
   1,2-dianteisoheptadecanoyl-sn-glycerol 3-phosphate + CTP -> PPi + H+ + CDP-1,2-dianteisoheptadecanoylglycerol  (cytosol)
   Genes: WP_099146486.1 or WP_004301949.1

161. 3-hydroxyacyl-[acyl-carrier-protein] dehydratase (n-C18:0) (rxn07979_c0), EC 4.2.1.61
   R-3-Hydroxyoctadecanoyl-acyl-carrierprotein- <-> trans-octadec-2-enoyl-[acyl-carrier protein] + H2O  (cytosol)
   Genes: WP_004304529.1

162. enoyl-[acyl-carrier-protein] reductase (NADH) (n-C18:0) (rxn08396_c0), EC 1.3.1.9
   NADH + H+ + trans-octadec-2-enoyl-[acyl-carrier protein] <-> Octadecanoyl-ACP + NAD  (cytosol)
   Genes: WP_004301687.1

163. anteisoheptadecanoyl-Phosphatidylglycerophosphate phosphohydrolase (rxn10266_c0), EC 3.1.3.27
   Dianteisoheptadecanoylphosphatidylglycerophosphate + H2O -> Dianteisoheptadecanoylphosphatidylglycerol + Phosphate + H+  (cytosol)
   Genes: WP_008999918.1

164. teichuronic acid (n=45), unlinked, GalNAc-GlcA repeated (rxn09996_c0)
   45 UDP-N-acetyl-D-galactosamine + 45 UDPglucuronate <-> teichuronic acid (GlcA + GalNac, 45 repeating unit) + 45 UDP + 45 UMP  (cytosol)
   Genes: WP_004324340.1 and WP_099145788.1

165. phosphatidylglycerol phosphate phosphatase (n-C14:0) (rxn09102_c0), EC 3.1.3.27
   Phosphatidylglycerophosphate ditetradecanoyl + H2O -> Phosphatidylglycerol ditetradecanoyl + Phosphate + H+  (cytosol)
   Genes: WP_008999918.1

166. 3-Oxooctodecanoyl-ACP:malonyl-[acyl-carrier-protein] C-acyltransferase (decarboxylating) (rxn05460_c0), EC 2.3.1.0
   hexadecanoyl-acp + Malonyl-acyl-carrierprotein- -> CO2 + ACP + 3-Oxooctodecanoyl-ACP  (cytosol)
   Genes: WP_099146011.1 or WP_099147221.1 or WP_099146016.1 or WP_099146014.1

167. 3-Hydroxyoctodecanoyl-ACP:NADP+ oxidoreductase (rxn05461_c0), EC 1.1.1.0
   3-Oxooctodecanoyl-ACP + NADPH + H+ <-> 3-Hydroxyoctodecanoyl-ACP + NADP  (cytosol)
   Genes: WP_099146801.1 or WP_004299904.1 or WP_008650110.1 or WP_099146115.1

168. trans-Octodec-2-enoyl-ACP hydro-lyase (rxn05462_c0), EC 4.2.1.0
   3-Hydroxyoctodecanoyl-ACP <-> trans-Octodec-2-enoyl-ACP + H2O  (cytosol)
   Genes: WP_004304529.1

169. isopentadecanoyl-lipoteichoic acid synthesis (n=24), linked, N-acetylglucosamine substituted (rxn10313_c0), EC 2.7.8.-
   Isopentadecanoyllipoteichoic acid (n=24), linked, unsubstituted + 24 UDP-N-acetylglucosamine <-> Isopentadecanoyllipoteichoic acid (n=24), linked, N-acetyl-D-glucosamine + 24 UDP  (cytosol)
   Genes: WP_099145929.1

170. 9-methyl-3-oxo-decanoyl-ACP:NADP+ oxidoreductase (rxn05393_c0), EC 1.1.1.0
   9-methyl-3-oxo-decanoyl-ACP + NADPH + H+ <-> 9-methyl-3-hydroxy-decanoyl-ACP + NADP  (cytosol)
   Genes: WP_099146801.1

171. FACOAL140(ISO) (rxn05247_c0), EC 6.2.1.3
   fa1 + ATP + CoA -> fa1coa + PPi + AMP  (cytosol)
   Genes: WP_004305211.1 or WP_074559140.1 or WP_008776966.1 or WP_099145906.1 or WP_074559692.1

172. isotetradecanoyl-lipoteichoic acid synthesis (n=24), linked, glucose substituted (rxn10303_c0), EC 2.4.1.52
   Isotetradecanoyllipoteichoic acid (n=24), linked, unsubstituted + 24 UDP-glucose <-> Isotetradecanoyllipoteichoic acid (n=24), linked, glucose substituted + 24 UDP  (cytosol)
   Genes: WP_099145884.1 or WP_099147607.1

173. phosphatidylglycerol phosphate phosphatase (n-C14:0) (rxn09101_c0), EC 3.1.3.27
   Phosphatidylglycerophosphate didodecanoyl + H2O -> Phosphatidylglycerol didodecanoyl + Phosphate + H+  (cytosol)
   Genes: WP_008999918.1

174. isotetradecanoyl-Phosphatidylglycerophosphate phosphohydrolase (rxn10267_c0), EC 3.1.3.27
   Diisotetradecanoylphosphatidylglycerophosphate + H2O -> Diisotetradecanoylphosphatidylglycerol + Phosphate + H+  (cytosol)
   Genes: WP_008999918.1

175. CDP-diacylglycerol synthetase (n-C16:0) (rxn08309_c0), EC 2.7.7.41
   1,2-dihexadecanoyl-sn-glycerol 3-phosphate + CTP -> CDP-1,2-dihexadecanoylglycerol + PPi + H+  (cytosol)
   Genes: WP_099146486.1 or WP_004301949.1

176. 9-methyl-trans-dec-2-enoyl-ACP:NAD+ oxidoreductase (A-specific) (rxn05441_c0), EC 1.3.1.0
   9-methyl-trans-dec-2-enoyl-ACP + NADH + H+ -> 9-methyl-decanoyl-ACP + NAD  (cytosol)
   Genes: WP_004301687.1

177. 4-methyl-trans-pent-2-enoyl-ACP:NAD+ oxidoreductase (A-specific) (rxn05445_c0), EC 1.3.1.0
   4-methyl-trans-pent-2-enoyl-ACP + NADH + H+ -> 4-methyl-pentanoyl-ACP + NAD  (cytosol)
   Genes: WP_004301687.1

178. 12-methyl-trans-tridec-2-enoyl-ACP:NAD+ oxidoreductase (A-specific) (rxn05449_c0), EC 1.3.1.0
   12-methyl-trans-tridec-2-enoyl-ACP + NADH + H+ -> 12-methyl-tridecanoyl-ACP + NAD  (cytosol)
   Genes: WP_004301687.1

179. Glycerone phosphate phosphohydrolase (alkaline optimum) (rxn00743_c0), EC 3.1.3.1, 3.1.3.2
   H2O + Glycerone-phosphate -> Glycerone + Phosphate  (cytosol)
   Genes: WP_074557326.1 or WP_004298690.1 or WP_074556717.1

180. FACOAL170(ISO) (rxn05252_c0), EC 6.2.1.3
   fa11 + ATP + CoA -> fa11coa + PPi + AMP  (cytosol)
   Genes: WP_004305211.1 or WP_074559140.1 or WP_008776966.1 or WP_099145906.1 or WP_074559692.1

181. isohexadecanoyl-lipoteichoic acid synthesis (n=24), linked, glucose substituted (rxn10306_c0), EC 2.4.1.52
   Isohexadecanoyllipoteichoic acid (n=24), linked, unsubstituted + 24 UDP-glucose <-> Isohexadecanoyllipoteichoic acid (n=24), linked, glucose substituted + 24 UDP  (cytosol)
   Genes: WP_099145884.1 or WP_099147607.1

182. stearoyl-lipoteichoic acid synthesis (n=24), linked, N-acetylglucosamine substituted (rxn10309_c0), EC 2.7.8.-
   Stearoyllipoteichoic acid (n=24), linked, unsubstituted + 24 UDP-N-acetylglucosamine <-> Stearoyllipoteichoic acid (n=24), linked, N-acetyl-D-glucosamine + 24 UDP  (cytosol)
   Genes: WP_099145929.1

183. FACOAL150(ISO) (rxn05249_c0), EC 6.2.1.3
   fa3 + ATP + CoA -> fa3coa + PPi + AMP  (cytosol)
   Genes: WP_004305211.1 or WP_074559140.1 or WP_008776966.1 or WP_099145906.1 or WP_074559692.1

184. isopentadecanoyl-phosphatidate cytidylyltransferase (rxn10223_c0), EC 2.7.7.41
   1,2-diisopentadecanoyl-sn-glycerol 3-phosphate + CTP -> PPi + H+ + CDP-1,2-diisopentadecanoylglycerol  (cytosol)
   Genes: WP_099146486.1 or WP_004301949.1

185. Dihydrolipoamide:NAD+ oxidoreductase (rxn01241_c0), EC 1.8.1.4
   Dihydrolipoamide + NAD <-> Lipoamide + NADH + H+  (cytosol)
   Genes: WP_074556444.1 or WP_099147008.1 or WP_074559258.1

186. isohexadecanoyl-lipoteichoic acid synthesis (n=24), linked, N-acetylglucosamine substituted (rxn10315_c0), EC 2.7.8.-
   24 UDP-N-acetylglucosamine + Isohexadecanoyllipoteichoic acid (n=24), linked, unsubstituted <-> Isohexadecanoyllipoteichoic acid (n=24), linked, N-acetyl-D-glucosamine + 24 UDP  (cytosol)
   Genes: WP_099145929.1

187. murein D,D-endopeptidase (murein4px4px4p) (periplasm) (rxn08898_c0)
   three disacharide linked murein units (tetrapeptide crosslinked tetrapeptide (A2pm->D-ala) & tetrapeptide corsslinked tetrapeptide (A2pm->D-ala)) (middle of chain) + H2O <-> three disacharide linked murein units (tetrapeptide crosslinked tetrapeptide (A2pm->D-ala), one uncrosslinked tetrapaptide) (middle of chain)  (cytosol)
   Genes: WP_099147488.1

188. 6-methyl-3-oxo-heptanoyl-ACP:NADP+ oxidoreductase (rxn05414_c0), EC 1.1.1.0
   6-methyl-3-oxo-heptanoyl-ACP + NADPH + H+ <-> 6-methyl-3-hydroxy-heptanoyl-ACP + NADP  (cytosol)
   Genes: WP_099146801.1

189. 8-methyl-trans-non-2-enoyl-ACP:NAD+ oxidoreductase (A-specific) (rxn05447_c0), EC 1.3.1.0
   8-methyl-trans-non-2-enoyl-ACP + NADH + H+ -> 8-methyl-nonanoyl-ACP + NAD  (cytosol)
   Genes: WP_004301687.1

190. Undecaprenyl-diphospho-N-acetylmuramoyl-(N-acetylglucosamine)- (rxn03409_c0), EC 6.3.1.2
   ATP + NH3 + Undecaprenyl-diphospho-N-acetylmuramoyl--N-acetylglucosamine-L-ala-D-glu-meso-2-6-diaminopimeloyl-D-ala-D-ala -> Undecaprenyl-diphospho-N-acetylmuramoyl-(N-acetylglucosamine)-L-alanyl-D-glutaminyl-meso-2,6-diaminopimeloyl-D-alanyl-D-alanine + ADP + Phosphate + H+  (cytosol)
   Genes: WP_022200158.1

191. 3-hydroxyacyl-[acyl-carrier-protein] dehydratase (n-C14:1) (rxn07977_c0), EC 4.2.1.61
   (R)-3-hydroxy-cis-myristol-7-eoyl-[acyl-carrier protein] <-> trans-3-cis-7-myristoleoyl-[acyl-carrier protein] + H2O  (cytosol)
   Genes: WP_004304529.1

192. 8-methyl-3-oxo-decanoyl-ACP:NADP+ oxidoreductase (rxn05368_c0), EC 1.1.1.0
   8-methyl-3-oxo-decanoyl-ACP + NADPH + H+ <-> 8-methyl-3-hydroxy-decanoyl-ACP + NADP  (cytosol)
   Genes: WP_099146801.1

193. Acetamide amidohydrolase (rxn00231_c0), EC 3.5.1.4
   Acetamide + H2O -> NH3 + Acetate  (cytosol)
   Genes: WP_099147040.1

194. 4-methyl-3-oxo-hexanoyl-ACP:NADP+ oxidoreductase (rxn05360_c0), EC 1.1.1.0
   4-methyl-3-oxo-hexanoyl-ACP + NADPH + H+ <-> NADP + 4-methyl-3-hydroxy-hexanoyl-ACP  (cytosol)
   Genes: WP_099146801.1

195. 4-methyl-3-hydroxy-hexanoyl-ACP hydro-lyase (rxn05361_c0), EC 4.2.1.0
   4-methyl-3-hydroxy-hexanoyl-ACP <-> 4-methyl-trans-hex-2-enoyl-ACP + H2O  (cytosol)
   Genes: WP_004304529.1

196. 4-methyl-trans-hex-2-enoyl-ACP:NAD+ oxidoreductase (A-specific) (rxn05433_c0), EC 1.3.1.0
   NADH + H+ + 4-methyl-trans-hex-2-enoyl-ACP -> 4-methyl-hexanoyl-ACP + NAD  (cytosol)
   Genes: WP_004301687.1

197. phosphatidylglycerol phosphate phosphatase (n-C16:0) (rxn09104_c0), EC 3.1.3.27
   Phosphatidylglycerophosphate dihexadecanoyl + H2O -> Phosphatidylglycerol dihexadecanoyl + Phosphate + H+  (cytosol)
   Genes: WP_008999918.1

198. phosphatidylglycerol phosphate phosphatase (n-C18:1) (rxn09107_c0), EC 3.1.3.27
   Phosphatidylglycerophosphate dioctadec-11-enoyl + H2O -> Phosphatidylglycerol dioctadec-11-enoyl + Phosphate + H+  (cytosol)
   Genes: WP_008999918.1

199. stearoyl-lipoteichoic acid synthesis (n=24), linked, glucose substituted (rxn10300_c0), EC 2.4.1.52
   24 UDP-glucose + Stearoyllipoteichoic acid (n=24), linked, unsubstituted <-> Stearoyllipoteichoic acid (n=24), linked, glucose substituted + 24 UDP  (cytosol)
   Genes: WP_099145884.1 or WP_099147607.1

200. myristoyl-lipoteichoic acid synthesis (n=24), linked, N-acetylglucosamine substituted (rxn10308_c0), EC 2.7.8.-
   24 UDP-N-acetylglucosamine + Myristoyllipoteichoic acid (n=24), linked, unsubstituted <-> Myristoyllipoteichoic acid (n=24), linked, N-acetyl-D-glucosamine + 24 UDP  (cytosol)
   Genes: WP_099145929.1

201. protein-dithiol:NADP+ oxidoreductase (rxn06526_c0), EC 1.8.1.8
   Protein dithiol + NADP <-> Protein disulfide + NADPH + H+  (cytosol)
   Genes: WP_176553121.1

202. Cystathionine L-homocysteine-lyase (deaminating) (rxn00950_c0), EC 4.4.1.8
   Cystathionine + H2O -> NH3 + Pyruvate + Homocysteine  (cytosol)
   Genes: WP_099145995.1 or WP_074638068.1

203. UTP:pyruvate 2-O-phosphotransferase (rxn00460_c0), EC 2.7.1.40
   UTP + Pyruvate -> UDP + Phosphoenolpyruvate + H+  (cytosol)
   Genes: WP_004311172.1

204. pyruvate ferredoxin oxidoreductase (rxn05938_c0), EC 1.2.7.1
   Reducedferredoxin + CO2 + Acetyl-CoA + H+ <-> Oxidizedferredoxin + CoA + Pyruvate  (cytosol)
   Genes: WP_099146062.1

205. CTP:pyruvate 2-O-phosphotransferase (rxn00411_c0), EC 2.7.1.40
   Pyruvate + CTP -> Phosphoenolpyruvate + H+ + CDP  (cytosol)
   Genes: WP_004311172.1

206. 2-Acetolactate pyruvate-lyase (carboxylating) (rxn02185_c0), EC 2.2.1.6
   Pyruvate + 2-Hydroxyethyl-ThPP -> ALCTT + TPP  (cytosol)

207. (S)-2-Aceto-2-hydroxybutanoate pyruvate-lyase (carboxylating) (rxn03194_c0), EC 2.2.1.6
   2-Oxobutyrate + 2-Hydroxyethyl-ThPP <-> TPP + 2-Aceto-2-hydroxybutanoate  (cytosol)
   Genes: WP_008650275.1 and WP_099146825.1

208. 3-(indol-3-yl)pyruvate:ferredoxin oxidoreductase (decarboxylating,CoA-indole-acetylating) (rxn07193_c0), EC 1.2.7.8
   Indolepyruvate + CoA + Oxidizedferredoxin <-> S-2-(Indol-3-yl)acetyl-CoA + CO2 + Reducedferredoxin  (cytosol)
   Genes: WP_004297545.1 or WP_004297544.1

209. isopentadecanoyl-Phosphatidylglycerophosphate phosphohydrolase (rxn10268_c0), EC 3.1.3.27
   Diisopentadecanoylphosphatidylglycerophosphate + H2O -> Diisopentadecanoylphosphatidylglycerol + Phosphate + H+  (cytosol)
   Genes: WP_008999918.1

210. 4-amino-2-methyl-5-phosphomethylpyrimidine synthetase (rxn08131_c0)
   H2O + NAD + AIR <-> NADH + 2 Formate + 4 H+ + 4-Amino-5-phosphomethyl-2-methylpyrimidine  (cytosol)
   Genes: WP_099145919.1

211. isoheptadecanoyl-phosphatidate cytidylyltransferase (rxn10220_c0), EC 2.7.7.41
   1,2-diisoheptadecanoyl-sn-glycerol 3-phosphate + CTP -> PPi + H+ + CDP-1,2-diisoheptadecanoylglycerol  (cytosol)
   Genes: WP_099146486.1 or WP_004301949.1

212. 10-methyl-3-oxo-dodecanoyl-ACP:NADP+ oxidoreductase (rxn05372_c0), EC 1.1.1.0
   10-methyl-3-oxo-dodecanoyl-ACP + NADPH + H+ <-> NADP + 10-methyl-3-hydroxy-dodecanoyl-ACP  (cytosol)
   Genes: WP_099146801.1

213. 10-methyl-3-hydroxy-dodecanoyl-ACP hydro-lyase (rxn05373_c0), EC 4.2.1.0
   10-methyl-3-hydroxy-dodecanoyl-ACP <-> 10-methyl-trans-dodec-2-enoyl-ACP + H2O  (cytosol)
   Genes: WP_004304529.1

214. 10-methyl-trans-dodec-2-enoyl-ACP:NAD+ oxidoreductase (A-specific) (rxn05436_c0), EC 1.3.1.0
   NADH + H+ + 10-methyl-trans-dodec-2-enoyl-ACP -> 10-methyl-dodecanoyl-ACP + NAD  (cytosol)
   Genes: WP_004301687.1

215. 12-methyl-3-oxo-tridecanoyl-ACP:NADP+ oxidoreductase (rxn05426_c0), EC 1.1.1.0
   12-methyl-3-oxo-tridecanoyl-ACP + NADPH + H+ <-> 12-methyl-3-hydroxy-tridecanoyl-ACP + NADP  (cytosol)
   Genes: WP_099146801.1

216. isotetradecanoyl-lipoteichoic acid synthesis (n=24), linked, N-acetylglucosamine substituted (rxn10312_c0), EC 2.7.8.-
   24 UDP-N-acetylglucosamine + Isotetradecanoyllipoteichoic acid (n=24), linked, unsubstituted <-> Isotetradecanoyllipoteichoic acid (n=24), linked, N-acetyl-D-glucosamine + 24 UDP  (cytosol)
   Genes: WP_099145929.1

217. polyphosphate kinase (rxn00104_c0), EC 2.7.4.1
   ATP + PPi + H+ <-> ADP + Triphosphate  (cytosol)
   Genes: WP_099147571.1 or WP_099146382.1

218. adenylate kinase (Inorganic triphosphate) (rxn10052_c0)
   AMP + Triphosphate <-> ADP + PPi  (cytosol)
   Genes: WP_004301902.1

219. rxn42230_c0, EC 2.5.1.17
   Reduced-Flavoproteins + 2 Cbi(II) + 2 ATP <-> Oxidized-Flavoproteins + 3 H+ + 2 Triphosphate + 2 Adenosyl cobinamide  (cytosol)
   Genes: WP_004313274.1

220. fatty-acid--CoA ligase (octadecenoate) (rxn09448_c0)
   octadecenoate + ATP + CoA -> Octadecenoyl-CoA + PPi + AMP  (cytosol)
   Genes: WP_004305211.1 or WP_074559140.1 or WP_008776966.1 or WP_099145906.1 or WP_074559692.1

221. Nucleoside triphosphate pyrophosphorylase (dttp) (rxn09014_c0), EC 3.6.1.-
   H2O + TTP -> PPi + 2 H+ + dTMP  (cytosol)
   Genes: WP_099147448.1

222. 4-(phosphonooxy)threonine:NAD oxidoreductase (rxn11663_c0), EC 1.1.1.262
   NAD + 4-(Phosphonooxy)-threonine -> NADH + CO2 + 3-Amino-2-oxopropyl phosphate  (cytosol)
   Genes: WP_074557339.1

223. rxn04132 (rxn04132_c0)
   5-Hydroxyisourate + H2O -> CO2 + H+ + (R)-Allantoin  (cytosol)

224. rxn04133 (rxn04133_c0)
   H2O + 5-Hydroxyisourate -> Allantoin + CO2 + H+  (cytosol)

225. RXN-13329 (rxn23589_c0)
   NH3 + Glyoxalate -> H2O + Iminoglycine  (cytosol)

226. rxn12008 (rxn12008_c0), EC 2.5.1.-
   all-trans-Heptaprenyl diphosphate + Isopentenyldiphosphate -> PPi + H+ + Farnesylfarnesylgeraniol  (cytosol)

227. LPS heptose kinase I (LPS core synthesis) (rxn08708_c0)
   heptosyl-heptosyl-kdo2-lipidA + ATP -> phospho-heptosyl-heptosyl-kdo2-lipidA + ADP + 4 H+  (cytosol)

228. heptosyltransferase III (LPS core synthesis) (rxn08712_c0)
   ADP-L-glycero-D-manno-heptose + phospho-heptosyl-heptosyl-kdo2-lipidA -> ADP + heptosyl-phospho-heptosyl-heptosyl-kdo2-lipidA  (cytosol)

229. LPS heptose kinase II (LPS core synthesis) (rxn08709_c0)
   heptosyl-phospho-heptosyl-heptosyl-kdo2-lipidA + ATP -> phospho-heptosyl-phospho-heptosyl-heptosyl-kdo2-lipidA + ADP + H+  (cytosol)

230. 3-deoxy-D-manno-octulosonic acid transferase III (LPS core biosynthesis) (rxn08954_c0)
   CMP-KDO + phospho-heptosyl-phospho-heptosyl-heptosyl-kdo2-lipidA -> CMP + H+ + kdo-phospho-heptosyl-phospho-heptosyl-heptosyl-kdo2-lipidA  (cytosol)

231. rhamnosyltransferase I (LPS core biosynthesis) (rxn09225_c0)
   kdo-phospho-heptosyl-phospho-heptosyl-heptosyl-kdo2-lipidA + 4 H+ + dTDP-rhamnose -> inner core oligosaccharide lipid A + dTDP  (cytosol)

232. glucosyltransferase I (LPS core synthesis) (rxn08618_c0)
   UDP-glucose + inner core oligosaccharide lipid A -> UDP + 4 H+ + glucosyl-inner core oligosaccharide lipid A  (cytosol)

233. galactosyltransferase I (LPS core synthesis) (rxn08583_c0)
   glucosyl-inner core oligosaccharide lipid A + UDP-glucose -> galactosyl-glucosyl-inner core oligosaccharide lipid A + UDP  (cytosol)

234. glucosyltransferase II (LPS core synthesis) (rxn08619_c0)
   UDP-glucose + galactosyl-glucosyl-inner core oligosaccharide lipid A -> UDP + glucosyl-galactosyl-glucosyl-inner core oligosaccharide lipid A  (cytosol)

235. glucosyltransferase III (LPS core synthesis) (rxn08620_c0)
   glucosyl-galactosyl-glucosyl-inner core oligosaccharide lipid A + UDP-glucose -> UDP + glucosyl-glucosyl-galactosyl-glucosyl-inner core oligosaccharide lipid A  (cytosol)

236. heptosyltransferase IV (LPS core synthesis) (rxn08713_c0)
   glucosyl-glucosyl-galactosyl-glucosyl-inner core oligosaccharide lipid A + ADP-L-glycero-D-manno-heptose -> ADP + core oligosaccharide lipid A  (cytosol)

237. diacylglycerol kinase (n-C18:0) (rxn08299_c0), EC 2.7.1.107
   1,2-Diacyl-sn-glycerol dioctadecanoyl + ATP -> ADP + 1,2-dioctadecanoyl-sn-glycerol 3-phosphate  (cytosol)

238. CDP-diacylglycerol synthetase (n-C18:0) (rxn08311_c0), EC 2.7.7.41
   1,2-dioctadecanoyl-sn-glycerol 3-phosphate + CTP -> CDP-1,2-dioctadecanoylglycerol + PPi + H+  (cytosol)
   Genes: WP_099146486.1 or WP_004301949.1

239. riboflavin synthase alpha chain (rxn11279_c0)
   5-Amino-6--5-phosphoribitylaminouracil + 4--1-D-Ribitylamino-5-aminouracil -> Phosphate + 2 6-7-Dimethyl-8--1-D-ribityllumazine  (cytosol)

240. 3-oxoacyl-[acyl-carrier-protein] reductase (rxn12940_c0)
   NADPH + H+ + 3-oxooctanoyl-acp -> 3-hydroxyoctanoyl-acp + NADP  (cytosol)

241. 3-hydroxyacyl-[acyl-carrier-protein] dehydrase (rxn12929_c0)
   3-hydroxyoctanoyl-acp -> H2O + (2E)-Octenoyl-[acp]  (cytosol)

242. 3-oxoacyl-[acyl-carrier-protein] reductase (rxn12943_c0)
   NADPH + H+ + 3-oxotetradecanoyl-acp -> 3-hydroxytetradecanoyl-acp + NADP  (cytosol)

243. 3-hydroxyacyl-[acyl-carrier-protein] dehydrase (rxn12934_c0)
   3-hydroxytetradecanoyl-acp -> H2O + (2E)-Tetradecenoyl-[acp]  (cytosol)

244. 3-oxoacyl-[acyl-carrier-protein] reductase (rxn12942_c0)
   NADPH + H+ + 3-oxododecanoyl-acp -> NADP + 3-hydroxydodecanoyl-acp  (cytosol)

245. 3-hydroxyacyl-[acyl-carrier-protein] dehydrase (rxn12932_c0)
   3-hydroxydodecanoyl-acp -> H2O + (2E)-Dodecenoyl-[acp]  (cytosol)

246. 3-oxoacyl-[acyl-carrier-protein] reductase (rxn12941_c0)
   NADPH + H+ + 3-oxodecanoyl-acp -> NADP + 3-hydroxydecanoyl-acp  (cytosol)

247. 3-hydroxyacyl-[acyl-carrier-protein] dehydrase (rxn12930_c0)
   3-hydroxydecanoyl-acp -> H2O + (2E)-Decenoyl-[acp]  (cytosol)

248. GLYCOLALD-DEHYDROG-RXN (rxn30685_c0)
   NAD + Glycolaldehyde -> NADH + Glycolate  (cytosol)

249. biotin-carboxyl-carrier-protein:carbon-dioxide ligase (ADP-forming) (rxn06672_c0), EC 6.3.4.14
   H2CO3 + Holo-[carboxylase] + ATP -> Carboxybiotin-carboxyl-carrier protein + ADP + Phosphate + H+  (cytosol)
   Genes: (WP_004297139.1 or WP_004306894.1) and WP_074559085.1

250. Acetyl-CoA:carbon-dioxide ligase (ADP-forming) (rxn06673_c0), EC 6.4.1.2
   Acetyl-CoA + Carboxybiotin-carboxyl-carrier protein -> Malonyl-CoA + Holo-[carboxylase]  (cytosol)
   Genes: (WP_004308982.1 or WP_099147610.1) and (WP_004308982.1 or WP_099147610.1)

251. quinone reductase (rxn08976_c0), EC 1.6.5.2, 1.6.5.3
   2-Demethylmenaquinone 8 + NADH + H+ -> NAD + 2-Demethylmenaquinol 8  (cytosol)
   Genes: WP_074560340.1 or WP_099147134.1

252. fumarate reductase (rxn08528_c0), EC 1.3.99.1
   Fumarate + 2-Demethylmenaquinol 8 -> Succinate + 2-Demethylmenaquinone 8  (cytosol)